Biotin metabolism in Helicobacter pylori B8
Subsystem of AGORA2 Helicobacter pylori B8, a genome-scale metabolic model of Helicobacter pylori B8, version 2.01. It holds 8 reactions and 8 genes.
Reactions are grouped by the subsystem they have in other AGORA2 strains.

1. 8-amino-7-oxononanoate synthase (AOXSr), EC 2.3.1.47
   L-alanine + H+ + Pimeloyl-CoA <-> 8-Amino-7-oxononanoate + CO2 + CoA  (cytoplasm)

2. adenosylmethionine-8-amino-7-oxononanoate transaminase (AMAOTr), EC 2.6.1.62
   8-Amino-7-oxononanoate + S-Adenosyl-L-methionine <-> S-Adenosyl-4-methylthio-2-oxobutanoate + 7,8-Diaminononanoate  (cytoplasm)
   Genes: 693745.3.551.peg

3. dethiobiotin synthase (DBTS), EC 6.3.3.3
   ATP + CO2 + 7,8-Diaminononanoate -> ADP + Dethiobiotin + 3 H+ + phosphate  (cytoplasm)
   Genes: 693745.3.1542.peg

4. Biotin synthase (BTS4), EC 2.8.1.6
   S-Adenosyl-L-methionine + Dethiobiotin + Sulfur -> Biotin + 5-Deoxyadenosine + H+ + L-methionine  (cytoplasm)
   Genes: 693745.3.1504.peg

5. Biotin sulfoxide reductase (BSORx), EC 1.-.-.-
   d-biotin d-sulfoxide + H+ + NADH -> Biotin + H2O + NAD+  (cytoplasm)
   Genes: HPB8_RS02170 or WP_000028316.1

6. Biotin sulfoxide reductase (BSORy), EC 1.-.-.-
   d-biotin d-sulfoxide + H+ + NADPH -> Biotin + H2O + NADP+  (cytoplasm)
   Genes: HPB8_RS02170 or WP_000028316.1

7. biotin-carboxyl-carrier-protein:carbon-dioxide ligase (ADP-forming) (BTNCLi)
   Holocarboxylase (biotin covalent bound to Lys residue of apoC) + ATP + Bicarbonate -> ADP + Carboxybiotin-carboxyl-carrier protein + H+ + phosphate  (cytoplasm)
   Genes: unknown gene and HPB8_RS01990 and unknown gene and HPB8_RS01985

8. Malonyl-CoA methyltransferase BioC (MALCOAMT), EC 2.1.1.197
   S-Adenosyl-L-methionine + Malonyl-CoA -> S-Adenosyl-L-homocysteine + Malonyl-CoA methyl ester  (cytoplasm)
   Genes: 693745.3.223_2.peg

Genes: 693745.3.551.peg, HPB8_RS02170, WP_000028316.1, HPB8_RS01990, HPB8_RS01985, 693745.3.1504.peg, 693745.3.1542.peg, 693745.3.223_2.peg